One subsystem of Ralstonia solanacearum (kerima01/FluxAnalysis_Ralstonia), a genome-scale metabolic model of Ralstonia solanacearum: 5 reactions and 10 genes.

- chorismate + L_Glutamine -> proton H + Pyruvate + Anthranilate + L_Glutamate in the cytoplasm. anthranilate_synthase (EC 4.1.3.27), encoded by RSc2882 and RSc2881.
- 5 Phospho alpha D ribose 1 diphosphate + Anthranilate -> Diphosphate + N 5 Phospho D ribosyl anthranilate in the cytoplasm. anthranilate_phosphoribosyltransferase (EC 2.4.2.18), encoded by RSc0378 or RSp0681 or RSc2884.
- proton H + 1 2 Carboxyphenylamino 1 deoxy D ribulose 5 phosphate -> H2O + C 3 Indolyl glycerol 3 phosphate + Carbon dioxide in the cytoplasm. indole 3 glycerol phosphate synthase (EC 4.1.1.48), encoded by RSc2885 or RSp0680.
- C 3 Indolyl glycerol 3 phosphate + L_Serine -> H2O + L_Tryptophan + Glyceraldehyde 3 phosphate in the cytoplasm. tryptophan synthase indoleglycerol phosphate, encoded by RSc1981 and RSc1983.
- L_Tryptophan + ATP + tRNA Trp -> L Tryptophanyl tRNA Trp + Diphosphate + AMP in the cytoplasm. Tryptophanyl tRNA synthetase (EC 6.1.1.2), encoded by RS04716.

Subsystem: Tryptophan biosynthesis